Cardiolipin Biosynthesis CL(16:0/17:0/18:0/20:0) (SMP0301819)

Organism: Mus musculus
Category: Metabolite Pathway / Metabolic

Description:
Cardiolipin (CL) is an important component of the inner mitochondrial membrane where it constitutes about 20% of the total lipid composition. It is essential for the optimal function of numerous enzymes that are involved in mitochondrial energy metabolism (Wikipedia). Cardiolipin biosynthesis occurs mainly in the mitochondria, but there also exists an alternative synthesis route for CDP-diacylglycerol that takes place in the endoplasmic reticulum. This second route may supplement this pathway. All membrane-localized enzymes are coloured dark green in the image. First, dihydroxyacetone phosphate (or glycerone phosphate) from glycolysis is used by the cytosolic enzyme glycerol-3-phosphate dehydrogenase [NAD(+)] to synthesize sn-glycerol 3-phosphate. Second, the mitochondrial outer membrane enzyme glycerol-3-phosphate acyltransferase esterifies an acyl-group to the sn-1 position of sn-glycerol 3-phosphate to form 1-acyl-sn-glycerol 3-phosphate (lysophosphatidic acid or LPA). Third, the enzyme 1-acyl-sn-glycerol-3-phosphate acyltransferase converts LPA into phosphatidic acid (PA or 1,2-diacyl-sn-glycerol 3-phosphate) by esterifying an acyl-group to the sn-2 position of the glycerol backbone. PA is then transferred to the inner mitochondrial membrane to continue cardiolipin synthesis. Fourth, magnesium-dependent phosphatidate cytidylyltransferase catalyzes the conversion of PA into CDP-diacylglycerol. Fifth, CDP-diacylglycerol--glycerol-3-phosphate 3-phosphatidyltransferase synthesizes phosphatidylglycerophosphate (PGP). Sixth, phosphatidylglycerophosphatase and protein-tyrosine phosphatase dephosphorylates PGP to form phosphatidylglycerol (PG). Last, cardiolipin synthase catalyzes the synthesis of cardiolipin by transferring a phosphatidyl group from a second CDP-diacylglycerol to PG. It requires a divalent metal cation cofactor.

Reactions among these elements:
1. Dihydroxyacetone phosphate + NADH => Glycerol 3-phosphate + NAD; enzyme: Glycerol-3-phosphate dehydrogenase [NAD(+)], cytoplasmic (Gpd1)

Proteins:
Glycerol-3-phosphate dehydrogenase [NAD(+)], cytoplasmic (Gpd1, P13707); Glycerol-3-phosphate dehydrogenase [NAD(+)], cytoplasmic (Gpd1, Q5DTS5); 1-Acyl-sn-glycerol-3-phosphate acyltransferase epsilon (Agpat5, Q9D1E8); 1-acyl-sn-glycerol-3-phosphate acyltransferase epsilon (Agpat5, Q8CGN6); Phosphatidate cytidylyltransferase 2 (Cds2, Q99L43); Phosphatidate cytidylyltransferase 2 (Cds2, Q6NSU1); CDP-diacylglycerol--glycerol-3-phosphate 3-phosphatidyltransferase, mitochondrial (Pgs1, Q8BHF7); CDP-diacylglycerol--glycerol-3-phosphate 3-phosphatidyltransferase, mitochondrial (Pgs1, Q8R4R7); Phosphatidylglycerophosphatase and protein-tyrosine phosphatase 1 (Ptpmt1, Q66GT5); Phosphatidylglycerophosphatase and protein-tyrosine phosphatase 1 (Ptpmt1, Q9D622); Glycerol-3-phosphate acyltransferase; Cardiolipin synthase

Genes in the diagram:
Gpam, Crls1

Metabolites:
CDP-DG(18:0/20:0); Coenzyme A; Cytidine monophosphate; Cytidine triphosphate; Dihydroxyacetone phosphate; Glycerol 3-phosphate; Heptadecanoyl-CoA; Hydrogen Ion; LysoPA(16:0/0:0); NAD; NADH; PG(16:0/16:0); PGP(16:0/17:0); Phosphate; Pyrophosphate; Water

References:
PMID 3027100, PMID 3755721, PMID 3015943, PMID 1721057, PMID 16682971, PMID 16141072